One subsystem of Mada85 (Talon-Jost/SynCom), a genome-scale metabolic model of an organism or community that the file does not name: 67 reactions and 7 genes.

- CoA + 3-Oxoadipyl-CoA => Acetyl-CoA + Succinyl-CoA in the cytosol. Succinyl-CoA:acetyl-CoA C-acyltransferase (EC 2.3.1.9, 2.3.1.16), encoded by gnl_DSMZ_unitig_0_quiver_consensus_1499749_1501008 or gnl_DSMZ_unitig_0_quiver_consensus_2292460_2293506.
- Acetyl-CoA + Propionyl-CoA <=> CoA + 2-Methylacetoacetyl-CoA in the cytosol. acetyl-CoA:propanoyl-CoA 2-C-acetyltransferase (EC 2.3.1.9, 2.3.1.16), encoded by gnl_DSMZ_unitig_0_quiver_consensus_1499749_1501008 or gnl_DSMZ_unitig_0_quiver_consensus_2292460_2293506.
- Acetyl-CoA + Butyryl-CoA <=> CoA + 3-Oxohexanoyl-CoA in the cytosol. butanoyl-CoA:acetyl-CoA C-butanoyltransferase (EC 2.3.1.9, 2.3.1.16), encoded by gnl_DSMZ_unitig_0_quiver_consensus_1499749_1501008 or gnl_DSMZ_unitig_0_quiver_consensus_2292460_2293506.
- NAD + (S)-Hydroxyhexanoyl-CoA <=> H+ + NADH + 3-Oxohexanoyl-CoA in the cytosol. (S)-Hydroxyhexanoyl-CoA:NAD+ oxidoreductase (EC 1.1.1.35), encoded by gnl_DSMZ_unitig_0_quiver_consensus_3280824_3278668 or gnl_DSMZ_unitig_0_quiver_consensus_41899_44052.
- Acetyl-CoA + Octanoyl-CoA <=> CoA + 3-Oxodecanoyl-CoA in the cytosol. Octanoyl-CoA:acetyl-CoA C-acyltransferase (EC 2.3.1.9, 2.3.1.16), encoded by gnl_DSMZ_unitig_0_quiver_consensus_1499749_1501008 or gnl_DSMZ_unitig_0_quiver_consensus_2292460_2293506.
- NAD + (S)-Hydroxydecanoyl-CoA <=> H+ + NADH + 3-Oxodecanoyl-CoA in the cytosol. (S)-Hydroxydecanoyl-CoA:NAD+ oxidoreductase (EC 1.1.1.35), encoded by gnl_DSMZ_unitig_0_quiver_consensus_3280824_3278668 or gnl_DSMZ_unitig_0_quiver_consensus_41899_44052.
- Acetyl-CoA + Myristoyl-CoA <=> CoA + 3-Oxopalmitoyl-CoA in the cytosol. myristoyl-CoA:acetylCoA C-myristoyltransferase (EC 2.3.1.9, 2.3.1.16), encoded by gnl_DSMZ_unitig_0_quiver_consensus_1499749_1501008 or gnl_DSMZ_unitig_0_quiver_consensus_2292460_2293506.
- NAD + (S)-3-Hydroxyhexadecanoyl-CoA <=> H+ + NADH + 3-Oxopalmitoyl-CoA in the cytosol. (S)-3-Hydroxyhexadecanoyl-CoA:NAD+ oxidoreductase (EC 1.1.1.35), encoded by gnl_DSMZ_unitig_0_quiver_consensus_3280824_3278668 or gnl_DSMZ_unitig_0_quiver_consensus_41899_44052.
- Acetyl-CoA + Decanoyl-CoA <=> CoA + 3-Oxododecanoyl-CoA in the cytosol. Decanoyl-CoA:acetyl-CoA C-acyltransferase (EC 2.3.1.9, 2.3.1.16), encoded by gnl_DSMZ_unitig_0_quiver_consensus_1499749_1501008 or gnl_DSMZ_unitig_0_quiver_consensus_2292460_2293506.
- NAD + (S)-3-Hydroxydodecanoyl-CoA <=> H+ + NADH + 3-Oxododecanoyl-CoA in the cytosol. (S)-3-Hydroxydodecanoyl-CoA:NAD+ oxidoreductase (EC 1.1.1.35), encoded by gnl_DSMZ_unitig_0_quiver_consensus_3280824_3278668 or gnl_DSMZ_unitig_0_quiver_consensus_41899_44052.
- Acetyl-CoA + Hexanoyl-CoA <=> CoA + 3-Oxooctanoyl-CoA in the cytosol. Hexanoyl-CoA:acetyl-CoA C-acyltransferase (EC 2.3.1.9, 2.3.1.16), encoded by gnl_DSMZ_unitig_0_quiver_consensus_1499749_1501008 or gnl_DSMZ_unitig_0_quiver_consensus_2292460_2293506.
- NAD + (S)-Hydroxyoctanoyl-CoA <=> H+ + NADH + 3-Oxooctanoyl-CoA in the cytosol. (S)-Hydroxyoctanoyl-CoA:NAD+ oxidoreductase (EC 1.1.1.35), encoded by gnl_DSMZ_unitig_0_quiver_consensus_3280824_3278668 or gnl_DSMZ_unitig_0_quiver_consensus_41899_44052.
- CoA + Benzoyl acetyl-CoA <=> H+ + Acetyl-CoA + Benzoyl-CoA in the cytosol. rxn03796 (EC 2.3.1.9, 2.3.1.16), encoded by gnl_DSMZ_unitig_0_quiver_consensus_1499749_1501008 or gnl_DSMZ_unitig_0_quiver_consensus_2292460_2293506.
- Acetyl-CoA + Acyl-CoA <=> CoA + 3-Oxoacyl-CoA in the cytosol. Acyl-CoA:acetyl-CoA C-acyltransferase (EC 2.3.1.9, 2.3.1.16), encoded by gnl_DSMZ_unitig_0_quiver_consensus_1499749_1501008 or gnl_DSMZ_unitig_0_quiver_consensus_2292460_2293506.
- NAD + (S)-3-Hydroxyacyl-CoA <=> H+ + NADH + 3-Oxoacyl-CoA in the cytosol. (3S)-3-Hydroxyacyl-CoA:NAD+ oxidoreductase (EC 1.1.1.35), encoded by gnl_DSMZ_unitig_0_quiver_consensus_3280824_3278668 or gnl_DSMZ_unitig_0_quiver_consensus_41899_44052.
- Acetyl-CoA + Lauroyl-CoA <=> CoA + 3-Oxotetradecanoyl-CoA in the cytosol. Lauroyl-CoA:acetyl-CoA C-acyltransferase (EC 2.3.1.9, 2.3.1.16), encoded by gnl_DSMZ_unitig_0_quiver_consensus_1499749_1501008 or gnl_DSMZ_unitig_0_quiver_consensus_2292460_2293506.
- H+ + NADH + 3-Oxotetradecanoyl-CoA => NAD + (S)-3-Hydroxytetradecanoyl-CoA in the cytosol. (S)-3-Hydroxytetradecanoyl-CoA:NAD+ oxidoreductase (EC 1.1.1.35), encoded by gnl_DSMZ_unitig_0_quiver_consensus_3280824_3278668 or gnl_DSMZ_unitig_0_quiver_consensus_41899_44052.
- (S)-3-Hydroxytetradecanoyl-CoA <=> H2O + (2E)-Tetradecenoyl-CoA in the cytosol. (S)-3-Hydroxytetradecanoyl-CoA hydro-lyase (EC 4.2.1.17), encoded by gnl_DSMZ_unitig_0_quiver_consensus_3280824_3278668 or gnl_DSMZ_unitig_0_quiver_consensus_41899_44052.
- Acetyl-CoA + OPC6-CoA <=> CoA + 3-Oxo-OPC8-CoA in the cytosol. rxn07681 (EC 2.3.1.9, 2.3.1.16), encoded by gnl_DSMZ_unitig_0_quiver_consensus_1499749_1501008 or gnl_DSMZ_unitig_0_quiver_consensus_2292460_2293506.
- NAD + 3-Hydroxy-OPC8-CoA <=> H+ + NADH + 3-Oxo-OPC8-CoA in the cytosol. rxn07680 (EC 1.1.1.35), encoded by gnl_DSMZ_unitig_0_quiver_consensus_3280824_3278668 or gnl_DSMZ_unitig_0_quiver_consensus_41899_44052.
- Acetyl-CoA + OPC4-CoA <=> CoA + 3-Oxo-OPC6-CoA in the cytosol. rxn07685 (EC 2.3.1.9, 2.3.1.16), encoded by gnl_DSMZ_unitig_0_quiver_consensus_1499749_1501008 or gnl_DSMZ_unitig_0_quiver_consensus_2292460_2293506.
- NAD + 3-Hydroxy-OPC6-CoA <=> H+ + NADH + 3-Oxo-OPC6-CoA in the cytosol. rxn07684 (EC 1.1.1.35), encoded by gnl_DSMZ_unitig_0_quiver_consensus_3280824_3278668 or gnl_DSMZ_unitig_0_quiver_consensus_41899_44052.
- Acetyl-CoA + (+)-7-Isojasmonic acid CoA <=> CoA + 3-Oxo-OPC4-CoA in the cytosol. rxn07689 (EC 2.3.1.9, 2.3.1.16), encoded by gnl_DSMZ_unitig_0_quiver_consensus_1499749_1501008 or gnl_DSMZ_unitig_0_quiver_consensus_2292460_2293506.
- NAD + 3-Hydroxy-OPC4-CoA <=> H+ + NADH + 3-Oxo-OPC4-CoA in the cytosol. rxn07688 (EC 1.1.1.35), encoded by gnl_DSMZ_unitig_0_quiver_consensus_3280824_3278668 or gnl_DSMZ_unitig_0_quiver_consensus_41899_44052.
- Acetyl-CoA + (4Z,7Z,10Z,13Z,16Z,19Z)-Docosahexaenoyl-CoA <=> CoA + (6Z,9Z,12Z,15Z,18Z,21Z)-3-Oxotetracosahexa-6,9,12,15,18,21-enoyl-CoA in the cytosol. rxn07727 (EC 2.3.1.9, 2.3.1.16), encoded by gnl_DSMZ_unitig_0_quiver_consensus_1499749_1501008 or gnl_DSMZ_unitig_0_quiver_consensus_2292460_2293506.
- Acetyl-CoA + (4Z,7Z,10Z,13Z,16Z)-Docosapentaenoyl-CoA <=> CoA + (6Z,9Z,12Z,15Z,18Z)-3-Oxotetracosapenta-6,9,12,15,18-enoyl-CoA in the cytosol. rxn07743 (EC 2.3.1.9, 2.3.1.16), encoded by gnl_DSMZ_unitig_0_quiver_consensus_1499749_1501008 or gnl_DSMZ_unitig_0_quiver_consensus_2292460_2293506.
- CoA + 7-Methyl-3-oxo-6-octenoyl-CoA <=> Acetyl-CoA + 5-Methylhex-4-enoyl-CoA in the cytosol. 7-methyl-3-oxo-6-octenoyl-CoA:acetyl-CoA C-acyltransferase (EC 2.3.1.9, 2.3.1.16), encoded by gnl_DSMZ_unitig_0_quiver_consensus_1499749_1501008 or gnl_DSMZ_unitig_0_quiver_consensus_2292460_2293506.
- CoA + 5-Methyl-3-oxo-4-hexenoyl-CoA <=> H+ + Acetyl-CoA + Dimethylacryloyl-CoA in the cytosol. 3-methylcrotonyl-CoA:acetyl-CoA C-acyltransferase (EC 2.3.1.9, 2.3.1.16), encoded by gnl_DSMZ_unitig_0_quiver_consensus_1499749_1501008 or gnl_DSMZ_unitig_0_quiver_consensus_2292460_2293506.
- 3-Hydroxyisovaleryl-CoA <=> H2O + H+ + Dimethylacryloyl-CoA in the cytosol. 3-Hydroxyisopentyl-CoA hydro-lyase (EC 4.2.1.17), encoded by gnl_DSMZ_unitig_0_quiver_consensus_3280824_3278668 or gnl_DSMZ_unitig_0_quiver_consensus_41899_44052.
- NAD + (S)-3-Hydroxybutyryl-CoA <=> H+ + NADH + Acetoacetyl-CoA in the cytosol. (S)-3-Hydroxybutanoyl-CoA:NAD+ oxidoreductase (EC 1.1.1.35), encoded by gnl_DSMZ_unitig_0_quiver_consensus_3280824_3278668 or gnl_DSMZ_unitig_0_quiver_consensus_41899_44052.
- 3-Hydroxypropanoyl-CoA <=> H2O + Acrylyl-CoA in the cytosol. 3-Hydroxypropionyl-CoA hydro-lyase (EC 4.2.1.17), encoded by gnl_DSMZ_unitig_0_quiver_consensus_3280824_3278668 or gnl_DSMZ_unitig_0_quiver_consensus_41899_44052 or gnl_DSMZ_unitig_0_quiver_consensus_708447_707575.
- (S)-3-Hydroxybutyryl-CoA <=> (R)-3-Hydroxybutanoyl-CoA in the cytosol. (S)-3-Hydroxybutanoyl-CoA 3-epimerase (EC 5.1.2.3), encoded by gnl_DSMZ_unitig_0_quiver_consensus_1452115_1450217 or gnl_DSMZ_unitig_0_quiver_consensus_3280815_3278662 or gnl_DSMZ_unitig_0_quiver_consensus_41899_44052.
- (3Z)-Dodecenoyl-CoA <=> H+ + (2E)-Dodecenoyl-CoA in the cytosol. 3-cis-Dodecenoyl-CoA delta3-cis-delta2-trans-isomerase (EC 5.3.3.8), encoded by gnl_DSMZ_unitig_0_quiver_consensus_3280824_3278668 or gnl_DSMZ_unitig_0_quiver_consensus_41899_44052.
- (S)-3-Hydroxydodecanoyl-CoA <=> H2O + (2E)-Dodecenoyl-CoA in the cytosol. (S)-3-Hydroxydodecanoyl-CoA hydro-lyase (EC 4.2.1.17), encoded by gnl_DSMZ_unitig_0_quiver_consensus_3280824_3278668 or gnl_DSMZ_unitig_0_quiver_consensus_41899_44052.
- 2-methyl-3-hydroxy-butyryl-CoA <=> H2O + Tiglyl-CoA in the cytosol. (2S,3S)-3-Hydroxy-2-methylbutanoyl-CoA hydro-liase (EC 4.2.1.17), encoded by gnl_DSMZ_unitig_0_quiver_consensus_3280824_3278668 or gnl_DSMZ_unitig_0_quiver_consensus_41899_44052.
- H2O + H+ + Tiglyl-CoA <=> 3-Hydroxy-2-methyl-butyryl-CoA in the cytosol. Enoyl-CoA-hydratase-1 (EC 4.2.1.17), encoded by gnl_DSMZ_unitig_0_quiver_consensus_3280824_3278668 or gnl_DSMZ_unitig_0_quiver_consensus_41899_44052.
- H2O + Methacrylyl-CoA <=> (S)-3-Hydroxyisobutyryl-CoA in the cytosol. (S)-3-Hydroxyisobutyryl-CoA hydro-lyase (EC 4.2.1.17), encoded by gnl_DSMZ_unitig_0_quiver_consensus_3280824_3278668 or gnl_DSMZ_unitig_0_quiver_consensus_41899_44052.
- (S)-3-Hydroxyhexadecanoyl-CoA <=> H2O + (2E)-Hexadecenoyl-CoA in the cytosol. (S)-3-Hydroxyhexadecanoyl-CoA hydro-lyase (EC 4.2.1.17), encoded by gnl_DSMZ_unitig_0_quiver_consensus_3280824_3278668 or gnl_DSMZ_unitig_0_quiver_consensus_41899_44052.
- (S)-Hydroxydecanoyl-CoA <=> H2O + (2E)-Decenoyl-CoA in the cytosol. (S)-Hydroxydecanoyl-CoA hydro-lyase (EC 4.2.1.17), encoded by gnl_DSMZ_unitig_0_quiver_consensus_3280824_3278668 or gnl_DSMZ_unitig_0_quiver_consensus_41899_44052.
- (S)-Hydroxyoctanoyl-CoA <=> H2O + (2E)-Octenoyl-CoA in the cytosol. (S)-Hydroxyoctanoyl-CoA hydro-lyase (EC 4.2.1.17), encoded by gnl_DSMZ_unitig_0_quiver_consensus_3280824_3278668 or gnl_DSMZ_unitig_0_quiver_consensus_41899_44052.
- (S)-Hydroxyhexanoyl-CoA <=> H2O + (2E)-Hexenoyl-CoA in the cytosol. (S)-Hydroxyhexanoyl-CoA hydro-lyase (EC 4.2.1.17), encoded by gnl_DSMZ_unitig_0_quiver_consensus_3280824_3278668 or gnl_DSMZ_unitig_0_quiver_consensus_41899_44052.
- cis,cis-3,6-Dodecadienoyl-CoA <=> trans,cis-Lauro-2,6-dienoyl-CoA in the cytosol. cis,cis-3,6-Dodecadienoyl-CoA delta3-cis-delta2-trans-isomerase (EC 5.3.3.8), encoded by gnl_DSMZ_unitig_0_quiver_consensus_3280824_3278668 or gnl_DSMZ_unitig_0_quiver_consensus_41899_44052.
- NAD + 3alpha,7alpha,24-Trihydroxy-5beta-cholestanoyl-CoA <=> H+ + NADH + 3alpha,7alpha-Dihydroxy-5beta-24-oxocholestanoyl-CoA in the cytosol. 3alpha,7alpha,24-trihydroxy-5beta-cholestanoyl-CoA:NAD+ oxidoreductase (EC 1.1.1.35), encoded by gnl_DSMZ_unitig_0_quiver_consensus_3280824_3278668 or gnl_DSMZ_unitig_0_quiver_consensus_41899_44052.
- CoA + 3alpha,7alpha-Dihydroxy-5beta-24-oxocholestanoyl-CoA => Propionyl-CoA + Chenodeoxyglycocholoyl-CoA in the cytosol. acetyl-CoA C-acyltransferase, putative / 3-ketoacyl-CoA thiolase, putative (EC 2.3.1.9, 2.3.1.16), encoded by gnl_DSMZ_unitig_0_quiver_consensus_1499749_1501008 or gnl_DSMZ_unitig_0_quiver_consensus_2292460_2293506.
- NAD + 3alpha,7alpha,12alpha,24-Tetrahydroxy-5beta-cholestanoyl-CoA <=> H+ + NADH + 3alpha,7alpha,12alpha-Trihydroxy-5beta-24-oxocholestanoyl-CoA in the cytosol. 3alpha,7alpha,12alpha,24-tetrahydroxy-5beta-cholestanoyl-CoA:NAD+ oxidoreductase (EC 1.1.1.35), encoded by gnl_DSMZ_unitig_0_quiver_consensus_3280824_3278668 or gnl_DSMZ_unitig_0_quiver_consensus_41899_44052.
- NAD + (24R,25R)-3alpha,7alpha,12alpha,24-Tetrahydroxy-5beta-cholestan-26- oyl-CoA <=> H+ + NADH + 3alpha,7alpha,12alpha-Trihydroxy-5beta-24-oxocholestanoyl-CoA in the cytosol. 3alpha,7alpha,12alpha,24-tetrahydroxy-5beta-cholestanoyl-CoA:NAD+ oxidoreductase (EC 1.1.1.35), encoded by gnl_DSMZ_unitig_0_quiver_consensus_3280824_3278668 or gnl_DSMZ_unitig_0_quiver_consensus_41899_44052.
- NAD + (Hydroxymethylphenyl)succinyl-CoA <=> H+ + NADH + Benzoylsuccinyl-CoA in the cytosol. (3S)-3-Hydroxyacyl-CoA:NAD+ oxidoreductase (EC 1.1.1.35), encoded by gnl_DSMZ_unitig_0_quiver_consensus_3280824_3278668 or gnl_DSMZ_unitig_0_quiver_consensus_41899_44052.
- H2O + cis-2-Methyl-5-isopropylhexa-2,5-dienoyl-CoA <=> 3-Hydroxy-2,6-dimethyl-5-methylene-heptanoyl-CoA in the cytosol. cis-2-Methyl-5-isopropylhexa-2,5-dienoyl-CoA hydro-lyase (EC 4.2.1.17), encoded by gnl_DSMZ_unitig_0_quiver_consensus_3280824_3278668 or gnl_DSMZ_unitig_0_quiver_consensus_41899_44052.
- H2O + trans-2-Methyl-5-isopropylhexa-2,5-dienoyl-CoA <=> 3-Hydroxy-2,6-dimethyl-5-methylene-heptanoyl-CoA in the cytosol. trans-2-Methyl-5-isopropylhexa-2,5-dienoyl-CoA hydro-lyase (EC 4.2.1.17), encoded by gnl_DSMZ_unitig_0_quiver_consensus_3280824_3278668 or gnl_DSMZ_unitig_0_quiver_consensus_41899_44052.
- H+ + NADH + 3-Oxoadipyl-CoA => NAD + (3S)-3-Hydroxyadipyl-CoA in the cytosol. (S)-3-hydroxyacyl-CoA:NAD+ oxidoreductase (EC 1.1.1.35), encoded by gnl_DSMZ_unitig_0_quiver_consensus_3280824_3278668 or gnl_DSMZ_unitig_0_quiver_consensus_41899_44052.
- H2O + 5-Carboxy-2-pentenoyl-CoA <=> H+ + (3S)-3-Hydroxyadipyl-CoA in the cytosol. (3S)-3-hydroxyacyl-CoA hydro-lyase (EC 4.2.1.17), encoded by gnl_DSMZ_unitig_0_quiver_consensus_3280824_3278668 or gnl_DSMZ_unitig_0_quiver_consensus_41899_44052.
- (S)-3-Hydroxyacyl-CoA <=> H2O + trans-2-Enoyl-CoA in the cytosol. (3S)-3-Hydroxyacyl-CoA hydro-lyase (EC 4.2.1.17), encoded by gnl_DSMZ_unitig_0_quiver_consensus_3280824_3278668 or gnl_DSMZ_unitig_0_quiver_consensus_41899_44052.
- (R)-3-Hydroxyacyl-CoA <=> H2O + cis-2,3-Dehydroacyl-CoA in the cytosol. (3R)-3-Hydroxyacyl-CoA hydro-lyase (EC 4.2.1.17), encoded by gnl_DSMZ_unitig_0_quiver_consensus_3280824_3278668 or gnl_DSMZ_unitig_0_quiver_consensus_41899_44052.
- (S)-3-Hydroxycapryloyl-CoA <=> (R)-3-Hydroxycapryloyl-CoA in the cytosol. (S)-3-Hydroxycapryloyl-CoA 3-epimerase (EC 5.1.2.3), encoded by gnl_DSMZ_unitig_0_quiver_consensus_1452115_1450217 or gnl_DSMZ_unitig_0_quiver_consensus_3280815_3278662 or gnl_DSMZ_unitig_0_quiver_consensus_41899_44052.
- 3-Hydroxy-OPC8-CoA <=> H2O + trans-2-Enoyl-OPC8-CoA in the cytosol. rxn07679 (EC 4.2.1.17), encoded by gnl_DSMZ_unitig_0_quiver_consensus_3280824_3278668 or gnl_DSMZ_unitig_0_quiver_consensus_41899_44052.
- 3-Hydroxy-OPC6-CoA <=> H2O + trans-2-Enoyl-OPC6-CoA in the cytosol. rxn07683 (EC 4.2.1.17), encoded by gnl_DSMZ_unitig_0_quiver_consensus_3280824_3278668 or gnl_DSMZ_unitig_0_quiver_consensus_41899_44052.
- 3-Hydroxy-OPC4-CoA <=> H2O + trans-2-Enoyl-OPC4-CoA in the cytosol. rxn07687 (EC 4.2.1.17), encoded by gnl_DSMZ_unitig_0_quiver_consensus_3280824_3278668 or gnl_DSMZ_unitig_0_quiver_consensus_41899_44052.
- H2O + (2E)-5-Methylhexa-2,4-dienoyl-CoA <=> 3-Hydroxy-5-methylhex-4-enoyl-CoA in the cytosol. 3-hydroxy-5-methylhex-4-enoyl-CoA hydro-lyase (EC 4.2.1.17), encoded by gnl_DSMZ_unitig_0_quiver_consensus_3280824_3278668 or gnl_DSMZ_unitig_0_quiver_consensus_41899_44052.
- NAD + 3-Hydroxy-5-methylhex-4-enoyl-CoA <=> H+ + NADH + 5-Methyl-3-oxo-4-hexenoyl-CoA in the cytosol. 3-hydroxy-5-methylhex-4-enoyl-CoA:NAD+ oxidoreductase (EC 1.1.1.35), encoded by gnl_DSMZ_unitig_0_quiver_consensus_3280824_3278668 or gnl_DSMZ_unitig_0_quiver_consensus_41899_44052.
- (S)-3-Hydroxyoctadecanoyl-CoA <=> H2O + (2E)-Octadecenoyl-CoA in the cytosol. 3-hydroxyacyl-CoA dehydratase (3-hydroxyoctadecanoyl-CoA) (EC 4.2.1.17), encoded by gnl_DSMZ_unitig_0_quiver_consensus_3280824_3278668 or gnl_DSMZ_unitig_0_quiver_consensus_41899_44052.
- NAD + (S)-3-Hydroxyoctadecanoyl-CoA => H+ + NADH + 3-Oxostearoyl-CoA in the cytosol. 3-hydroxyacyl-CoA dehydrogenase (3-oxooctadecanoyl-CoA) (EC 1.1.1.35), encoded by gnl_DSMZ_unitig_0_quiver_consensus_3280824_3278668 or gnl_DSMZ_unitig_0_quiver_consensus_41899_44052.
- CoA + 3-Oxostearoyl-CoA => H+ + Acetyl-CoA + Palmitoyl-CoA in the cytosol. 3-ketoacyl-CoA thiolase (EC 2.3.1.9, 2.3.1.16), encoded by gnl_DSMZ_unitig_0_quiver_consensus_1499749_1501008 or gnl_DSMZ_unitig_0_quiver_consensus_2292460_2293506.
- Hexadecenoyl-CoA => H+ + (2E)-Hexadecenoyl-CoA in the cytosol. hexadecenoyl-coa cis-trans isomerization (EC 5.3.3.8), encoded by gnl_DSMZ_unitig_0_quiver_consensus_3280824_3278668 or gnl_DSMZ_unitig_0_quiver_consensus_41899_44052.
- Octadecenoyl-CoA => (2E)-Octadecenoyl-CoA in the cytosol. Octadecenoyl-coa cis-trans isomerization (EC 5.3.3.8), encoded by gnl_DSMZ_unitig_0_quiver_consensus_3280824_3278668 or gnl_DSMZ_unitig_0_quiver_consensus_41899_44052.
- Tetradecenoyl-CoA => H+ + (2E)-Tetradecenoyl-CoA in the cytosol. tetradecenoyl-coa cis-trans isomerization (EC 5.3.3.8), encoded by gnl_DSMZ_unitig_0_quiver_consensus_3280824_3278668 or gnl_DSMZ_unitig_0_quiver_consensus_41899_44052.
- H2O + H+ + Methacrylyl-CoA <=> 3-Hydroxyisobutyryl-CoA in the cytosol. Enoyl-CoA hydratase (EC 4.2.1.17), encoded by gnl_DSMZ_unitig_0_quiver_consensus_3280824_3278668 or gnl_DSMZ_unitig_0_quiver_consensus_41899_44052.
- NAD + (2R)-3-hydroxy-2-methylpropanoate <=> H+ + NADH + (2S)-2-methyl-3-oxopropanoate in the cytosol. 3-Hydroxy-2-methylpropanoate:NAD+ oxidoreductase (EC 1.1.1.35), encoded by gnl_DSMZ_unitig_0_quiver_consensus_3280824_3278668 or gnl_DSMZ_unitig_0_quiver_consensus_41899_44052.

Genes: gnl_DSMZ_unitig_0_quiver_consensus_1499749_1501008, gnl_DSMZ_unitig_0_quiver_consensus_2292460_2293506, gnl_DSMZ_unitig_0_quiver_consensus_3280824_3278668, gnl_DSMZ_unitig_0_quiver_consensus_41899_44052, gnl_DSMZ_unitig_0_quiver_consensus_708447_707575, gnl_DSMZ_unitig_0_quiver_consensus_1452115_1450217, gnl_DSMZ_unitig_0_quiver_consensus_3280815_3278662

Subsystem: fatty acid beta-oxidation I